iMM904SL (BioSystemsUM/MEWpy): Glycerophospholipid metabolism
Organism: Saccharomyces cerevisiae S288C
6 reactions and 6 genes.
The model file names no subsystems; reactions are grouped by the subsystem or pathway that their identifiers have in BiGG, VMH, KEGG or MetaCyc, so a group may be only a fragment of its pathway.

reaction | equation | compartment | EC | gene rule | PMID
G3PD1ir: Glycerol 3 phosphate dehydrogenase  NAD | Nicotinamide adenine dinucleotide reduced + Dihydroxyacetone phosphate + H -> Glycerol 3 phosphate + NAD+ | cytoplasm | 1.1.1.8 | GPD1 | -
GPDDA1: Glycerophosphodiester phosphodiesterase (Glycerophosphocholine) | sn Glycero 3 phosphocholine + H2O -> Glycerol 3 phosphate + Choline + H | cytoplasm | 3.1.4.46 | GDE1 | -
CHOLK: Choline kinase | Choline + ATP -> ADP + H + Choline phosphate | cytoplasm | 2.7.1.32 | CKI1 | -
CHLPCTD: Choline phosphate cytididyltransferase | CTP + H + Choline phosphate -> Diphosphate + CDPcholine | cytoplasm | 2.7.7.15 | PCT1 | -
ETHAK: Ethanolamine kinase | Ethanolamine + ATP -> Ethanolamine phosphate + ADP + H | cytoplasm | 2.7.1.82 | EKI1 | -
PETHCT: Phosphoethanolamine cytidyltransferase | Ethanolamine phosphate + CTP + H -> Diphosphate + CDPethanolamine | cytoplasm | 2.7.7.14 | ECT1 | -

Genes: PCT1, GPD1, CKI1, GDE1, ECT1, EKI1